Pathway: Metabolic pathways - Delftia sp. HK171 (part 3 of 8)
KEGG pathway dhk01100
Organism: Delftia sp. HK171 (Prokaryotes > Bacteria > Betaproteobacteria > Delftia)
Genes are placed on KEGG's reference pathway by orthology. The organism may not use every step.

## Adenine ribonucleotide degradation, AMP => Urate (module M00958, complete in this genome)
(4) Adenosine <=> Inosine. Adenosine + H2O <=> Inosine + Ammonia (R01560, EC 3.5.4.4). Catalysed by purine-nucleoside/S-methyl-5'-thioadenosine phosphorylase / adenosine deaminase: BO996_16275.
(5) Inosine <=> Hypoxanthine. Inosine + Orthophosphate <=> Hypoxanthine + alpha-D-Ribose 1-phosphate (R01863, EC 2.4.2.1). Catalysed by purine-nucleoside/S-methyl-5'-thioadenosine phosphorylase / adenosine deaminase: BO996_16275; purine/pyrimidine-nucleoside phosphorylase: BO996_21775.
(6) Hypoxanthine <=> Xanthine. Hypoxanthine + NAD+ + H2O <=> Xanthine + NADH + H+ (R01768, EC 1.17.1.4). Catalysed by xanthine dehydrogenase YagR molybdenum-binding subunit: BO996_17350; xanthine dehydrogenase YagS FAD-binding subunit: BO996_17355; xanthine dehydrogenase small subunit: BO996_27750; xanthine dehydrogenase large subunit: BO996_27745; xanthine dehydrogenase YagT iron-sulfur-binding subunit: BO996_17360.
(7) Xanthine <=> Urate. Xanthine + NAD+ + H2O <=> Urate + NADH + H+ (R02103, EC 1.17.1.4). Catalysed by xanthine dehydrogenase YagR molybdenum-binding subunit: BO996_17350; xanthine dehydrogenase YagS FAD-binding subunit: BO996_17355; xanthine dehydrogenase small subunit: BO996_27750; xanthine dehydrogenase large subunit: BO996_27745; xanthine dehydrogenase YagT iron-sulfur-binding subunit: BO996_17360.

## Guanine ribonucleotide biosynthesis, IMP => GDP,GTP (module M00050, complete in this genome)
(1) IMP <=> Xanthosine 5'-phosphate. IMP + NAD+ + H2O <=> Xanthosine 5'-phosphate + NADH + H+ (R01130, EC 1.1.1.205). Catalysed by IMP dehydrogenase: BO996_13845.
(2) Xanthosine 5'-phosphate <=> GMP. ATP + Xanthosine 5'-phosphate + Ammonia <=> AMP + Diphosphate + GMP (R01230, EC 6.3.5.2). Catalysed by GMP synthase (glutamine-hydrolysing): BO996_13870, BO996_14725, BO996_16905. Alternatively: ATP + Xanthosine 5'-phosphate + L-Glutamine + H2O <=> AMP + Diphosphate + GMP + L-Glutamate (R01231, EC 6.3.5.2). Catalysed by GMP synthase (glutamine-hydrolysing): BO996_13870, BO996_14725, BO996_16905.
(3) GMP <=> GDP. ATP + GMP <=> ADP + GDP (R00332, EC 2.7.4.8). Catalysed by guanylate kinase: BO996_09400.
(4) GDP <=> GTP. ATP + GDP <=> ADP + GTP (R00330, EC 2.7.4.6). Catalysed by nucleoside-diphosphate kinase: BO996_23115.

## Pyrimidine ribonucleotide biosynthesis, UMP => UDP/UTP,CDP/CTP (module M00052, complete in this genome)
(1) UMP <=> UDP. ATP + UMP <=> ADP + UDP (R00158, EC 2.7.4.22). Catalysed by uridylate kinase: BO996_22675.
(2) UDP <=> UTP. ATP + UDP <=> ADP + UTP (R00156, EC 2.7.4.6). Catalysed by nucleoside-diphosphate kinase: BO996_23115.
(3) UTP <=> CTP. ATP + UTP + Ammonia <=> ADP + Orthophosphate + CTP (R00571, EC 6.3.4.2). Catalysed by CTP synthase: BO996_23535. Alternatively: ATP + UTP + L-Glutamine + H2O <=> ADP + Orthophosphate + CTP + L-Glutamate (R00573, EC 6.3.4.2). Catalysed by CTP synthase: BO996_23535.
(4) CTP <=> CDP. ATP + CDP <=> ADP + CTP (R00570, EC 2.7.4.6). Catalysed by nucleoside-diphosphate kinase: BO996_23115.

## Histidine degradation, histidine => N-formiminoglutamate => glutamate (module M00045, complete in this genome)
(1) L-Histidine <=> Urocanate. L-Histidine <=> Urocanate + Ammonia (R01168, EC 4.3.1.3). Catalysed by histidine ammonia-lyase: BO996_02250.
(2) Urocanate <=> 4-Imidazolone-5-propanoate. 4-Imidazolone-5-propanoate <=> Urocanate + H2O (R02914, EC 4.2.1.49). Catalysed by urocanate hydratase: BO996_02245.
(3) 4-Imidazolone-5-propanoate <=> N-Formimino-L-glutamate. 4-Imidazolone-5-propanoate + H2O <=> N-Formimino-L-glutamate (R02288, EC 3.5.2.7). Catalysed by imidazolonepropionase: BO996_02235.
(4) N-Formimino-L-glutamate <=> N-Formyl-L-glutamate. N-Formimino-L-glutamate + H2O <=> N-Formyl-L-glutamate + Ammonia (R02286, EC 3.5.3.13). Catalysed by formimidoylglutamate deiminase: BO996_02220.
(5) N-Formyl-L-glutamate <=> L-Glutamate. N-Formyl-L-glutamate + H2O <=> Formate + L-Glutamate (R00525, EC 3.5.1.68). Catalysed by N-formylglutamate deformylase: BO996_02215.

## Pantothenate biosynthesis, valine/L-aspartate => pantothenate (module M00119, complete in this genome)
(1) L-Valine <=> 3-Methyl-2-oxobutanoic acid. Reaction R01214 (BO996_01390), as in step 5 of module M00019.
(2) 3-Methyl-2-oxobutanoic acid <=> 2-Dehydropantoate. 5,10-Methylenetetrahydrofolate + 3-Methyl-2-oxobutanoic acid + H2O <=> Tetrahydrofolate + 2-Dehydropantoate (R01226, EC 2.1.2.11). Catalysed by 3-methyl-2-oxobutanoate hydroxymethyltransferase: BO996_08620.
(3) 2-Dehydropantoate <=> (R)-Pantoate. (R)-Pantoate + NADP+ <=> 2-Dehydropantoate + NADPH + H+ (R02472, EC 1.1.1.169). Catalysed by 2-dehydropantoate 2-reductase: BO996_07760, BO996_08485, BO996_20335, BO996_23255.
(4) New starting compound: L-Aspartate <=> beta-Alanine. L-Aspartate <=> beta-Alanine + CO2 (R00489, EC 4.1.1.11). Catalysed by aspartate 1-decarboxylase: BO996_08685.
(5) (R)-Pantoate + beta-Alanine <=> Pantothenate. ATP + (R)-Pantoate + beta-Alanine <=> AMP + Diphosphate + Pantothenate (R02473, EC 6.3.2.1). Catalysed by pantoate--beta-alanine ligase: BO996_08615.

## Pentose phosphate pathway, non-oxidative phase, fructose-6P => ribose-5P (module M00007, complete in this genome)
(1) D-Fructose 6-phosphate + D-Glyceraldehyde 3-phosphate <=> D-Erythrose 4-phosphate + D-Xylulose 5-phosphate (R01067, EC 2.2.1.1). Catalysed by transketolase: BO996_03675, BO996_03680, BO996_04750.
(2) D-Erythrose 4-phosphate + D-Fructose 6-phosphate <=> Sedoheptulose 7-phosphate + D-Glyceraldehyde 3-phosphate. Sedoheptulose 7-phosphate + D-Glyceraldehyde 3-phosphate <=> D-Erythrose 4-phosphate + D-Fructose 6-phosphate (R08575, EC 2.2.1.2). Catalysed by transaldolase: BO996_26540.
(3) Sedoheptulose 7-phosphate + D-Glyceraldehyde 3-phosphate <=> D-Ribose 5-phosphate + D-Xylulose 5-phosphate (R01641, EC 2.2.1.1). Catalysed by transketolase: BO996_03675, BO996_03680, BO996_04750.
(4) D-Xylulose 5-phosphate <=> D-Ribulose 5-phosphate. D-Ribulose 5-phosphate <=> D-Xylulose 5-phosphate (R01529, EC 5.1.3.1). Catalysed by ribulose-phosphate 3-epimerase: BO996_03645.
(5) D-Ribulose 5-phosphate <=> D-Ribose 5-phosphate. D-Ribose 5-phosphate <=> D-Ribulose 5-phosphate (R01056, EC 5.3.1.6). Catalysed by ribose 5-phosphate isomerase B: BO996_20785.

## Coenzyme A biosynthesis, pantothenate => CoA (module M00120, complete in this genome)
(1) Pantothenate <=> D-4'-Phosphopantothenate. ATP + Pantothenate <=> ADP + D-4'-Phosphopantothenate (R03018, EC 2.7.1.33). Catalysed by type III pantothenate kinase: BO996_06610.
(2) D-4'-Phosphopantothenate <=> (R)-4'-Phosphopantothenoyl-L-cysteine. CTP + D-4'-Phosphopantothenate + L-Cysteine <=> CMP + Diphosphate + (R)-4'-Phosphopantothenoyl-L-cysteine (R04231, EC 6.3.2.5). Catalysed by phosphopantothenoylcysteine decarboxylase / phosphopantothenate---cysteine ligase: BO996_23530.
(3) (R)-4'-Phosphopantothenoyl-L-cysteine <=> Pantetheine 4'-phosphate. (R)-4'-Phosphopantothenoyl-L-cysteine <=> Pantetheine 4'-phosphate + CO2 (R03269, EC 4.1.1.36). Catalysed by phosphopantothenoylcysteine decarboxylase / phosphopantothenate---cysteine ligase: BO996_23530.
(4) Pantetheine 4'-phosphate <=> Dephospho-CoA. ATP + Pantetheine 4'-phosphate <=> Diphosphate + Dephospho-CoA (R03035, EC 2.7.7.3). Catalysed by pantetheine-phosphate adenylyltransferase: BO996_08520.
(5) Dephospho-CoA <=> CoA. ATP + Dephospho-CoA <=> ADP + CoA (R00130, EC 2.7.1.24). Catalysed by dephospho-CoA kinase: BO996_25575.

## Biotin biosynthesis, pimeloyl-ACP/CoA => biotin (module M00123, complete in this genome)
(1) Pimeloyl-[acyl-carrier protein] <=> 8-Amino-7-oxononanoate. Pimeloyl-[acyl-carrier protein] + L-Alanine <=> 8-Amino-7-oxononanoate + Acyl-carrier protein + CO2 (R10124, EC 2.3.1.47). Catalysed by 8-amino-7-oxononanoate synthase: BO996_08670.
(2) New starting compound: Pimeloyl-CoA <=> 8-Amino-7-oxononanoate. Pimeloyl-CoA + L-Alanine <=> 8-Amino-7-oxononanoate + CoA + CO2 (R03210, EC 2.3.1.47). Catalysed by 8-amino-7-oxononanoate synthase: BO996_08670.
(3) 8-Amino-7-oxononanoate <=> 7,8-Diaminononanoate. S-Adenosyl-L-methionine + 8-Amino-7-oxononanoate <=> S-Adenosyl-4-methylthio-2-oxobutanoate + 7,8-Diaminononanoate (R03231, EC 2.6.1.62). Catalysed by adenosylmethionine---8-amino-7-oxononanoate aminotransferase: BO996_08680.
(4) 7,8-Diaminononanoate <=> Dethiobiotin. ATP + 7,8-Diaminononanoate + CO2 <=> ADP + Orthophosphate + Dethiobiotin (R03182, EC 6.3.3.3). Catalysed by dethiobiotin synthetase: BO996_08675.
(5) Dethiobiotin <=> Biotin. Dethiobiotin + Sulfur donor + 2 S-Adenosyl-L-methionine + 2 e- + 2 H+ <=> Biotin + 2 L-Methionine + 2 5'-Deoxyadenosine (R01078, EC 2.8.1.6). Catalysed by biotin synthase: BO996_17165.

## Adenine ribonucleotide biosynthesis, IMP => ADP,ATP (module M00049, complete in this genome)
(1) IMP <=> N6-(1,2-Dicarboxyethyl)-AMP. GTP + IMP + L-Aspartate <=> GDP + Orthophosphate + N6-(1,2-Dicarboxyethyl)-AMP (R01135, EC 6.3.4.4). Catalysed by adenylosuccinate synthase: BO996_23045.
(2) N6-(1,2-Dicarboxyethyl)-AMP <=> AMP. N6-(1,2-Dicarboxyethyl)-AMP <=> Fumarate + AMP (R01083, EC 4.3.2.2). Catalysed by adenylosuccinate lyase: BO996_04330.
(3) AMP <=> ADP. ATP + AMP <=> 2 ADP (R00127, EC 2.7.4.3). Catalysed by adenylate kinase: BO996_16105.
(4) ADP <=> ATP. ATP + NDP <=> ADP + Nucleoside triphosphate (R00331, EC 2.7.4.6). Catalysed by nucleoside-diphosphate kinase: BO996_23115.

## CMP-KDO biosynthesis, ribulose-5P => CMP-KDO (module M00063, complete in this genome)
(1) D-Ribulose 5-phosphate <=> D-Arabinose 5-phosphate. D-Arabinose 5-phosphate <=> D-Ribulose 5-phosphate (R01530, EC 5.3.1.13). Catalysed by arabinose-5-phosphate isomerase: BO996_03030.
(2) D-Arabinose 5-phosphate <=> 3-Deoxy-D-manno-octulosonate 8-phosphate. 3-Deoxy-D-manno-octulosonate 8-phosphate + Orthophosphate <=> Phosphoenolpyruvate + D-Arabinose 5-phosphate + H2O (R03254, EC 2.5.1.55). Catalysed by 2-dehydro-3-deoxyphosphooctonate aldolase (KDO 8-P synthase): BO996_23540.
(3) 3-Deoxy-D-manno-octulosonate 8-phosphate <=> 3-Deoxy-D-manno-octulosonate. 3-Deoxy-D-manno-octulosonate 8-phosphate + H2O <=> 3-Deoxy-D-manno-octulosonate + Orthophosphate (R03350, EC 3.1.3.45). Catalysed by 3-deoxy-D-manno-octulosonate 8-phosphate phosphatase (KDO 8-P phosphatase): BO996_03035.
(4) 3-Deoxy-D-manno-octulosonate <=> CMP-3-deoxy-D-manno-octulosonate. CTP + 3-Deoxy-D-manno-octulosonate <=> Diphosphate + CMP-3-deoxy-D-manno-octulosonate (R03351, EC 2.7.7.38). Catalysed by 3-deoxy-manno-octulosonate cytidylyltransferase (CMP-KDO synthetase): BO996_16110.

## Entner-Doudoroff pathway, glucose-6P => glyceraldehyde-3P + pyruvate (module M00008, complete in this genome)
(1) beta-D-Glucose 6-phosphate <=> D-Glucono-1,5-lactone 6-phosphate. beta-D-Glucose 6-phosphate + NADP+ <=> D-Glucono-1,5-lactone 6-phosphate + NADPH + H+ (R02736, EC 1.1.1.363, 1.1.1.49). Catalysed by glucose-6-phosphate 1-dehydrogenase: BO996_26085.
(2) D-Glucono-1,5-lactone 6-phosphate <=> 6-Phospho-D-gluconate. D-Glucono-1,5-lactone 6-phosphate + H2O <=> 6-Phospho-D-gluconate (R02035, EC 3.1.1.31). Catalysed by 6-phosphogluconolactonase: BO996_20620.
(3) 6-Phospho-D-gluconate <=> 2-Dehydro-3-deoxy-6-phospho-D-gluconate. 6-Phospho-D-gluconate <=> 2-Dehydro-3-deoxy-6-phospho-D-gluconate + H2O (R02036, EC 4.2.1.12). Catalysed by phosphogluconate dehydratase: BO996_17105.
(4) 2-Dehydro-3-deoxy-6-phospho-D-gluconate <=> D-Glyceraldehyde 3-phosphate + Pyruvate (R05605, EC 4.1.2.14). Catalysed by 2-dehydro-3-deoxyphosphogluconate aldolase / (4S)-4-hydroxy-2-oxoglutarate aldolase: BO996_17110.

## Assimilatory sulfate reduction, sulfate => H2S (module M00176, complete in this genome)
(1) Sulfate <=> Adenylyl sulfate. ATP + Sulfate <=> Diphosphate + Adenylyl sulfate (R00529, EC 2.7.7.4). Catalysed by sulfate adenylyltransferase subunit 1: BO996_21155; sulfate adenylyltransferase subunit 2: BO996_21150.
(2) Adenylyl sulfate <=> 3'-Phosphoadenylyl sulfate. ATP + Adenylyl sulfate <=> ADP + 3'-Phosphoadenylyl sulfate (R00509, EC 2.7.1.25). Catalysed by adenylylsulfate kinase: BO996_14755.
(3) 3'-Phosphoadenylyl sulfate <=> Sulfite. Thioredoxin + 3'-Phosphoadenylyl sulfate <=> Thioredoxin disulfide + Sulfite + Adenosine 3',5'-bisphosphate (R02021, EC 1.8.4.8). Catalysed by phosphoadenosine phosphosulfate reductase: BO996_21145.
(4) Sulfite <=> Hydrogen sulfide. Hydrogen sulfide + 3 NADP+ + 3 H2O <=> Sulfite + 3 NADPH + 3 H+ (R00858, EC 1.8.1.2). Catalysed by sulfite reductase (NADPH) flavoprotein alpha-component: BO996_00610, BO996_23265; sulfite reductase (NADPH) hemoprotein beta-component: BO996_21135.

## Glycine cleavage system (module M00621, complete in this genome)
(1) Glycine + Lipoylprotein <=> [Protein]-S8-aminomethyldihydrolipoyllysine + CO2 (R03425, EC 1.4.4.2). Catalysed by glycine cleavage system P protein (glycine dehydrogenase): BO996_19405.
(2) [Protein]-S8-aminomethyldihydrolipoyllysine + Tetrahydrofolate <=> Dihydrolipoylprotein + 5,10-Methylenetetrahydrofolate + Ammonia (R04125, EC 2.1.2.10). Catalysed by glycine cleavage system T protein (aminomethyltransferase): gcvT (BO996_19395).
(3) Dihydrolipoylprotein <=> Lipoylprotein. Dihydrolipoylprotein + NAD+ <=> Lipoylprotein + NADH + H+ (R03815, EC 1.8.1.4). Catalysed by dihydrolipoyl dehydrogenase: BO996_15795, BO996_18175, BO996_18385.
(4) From the substrate of step 2: Glycine + Tetrahydrofolate <=> Ammonia + 5,10-Methylenetetrahydrofolate. Glycine + Tetrahydrofolate + NAD+ <=> 5,10-Methylenetetrahydrofolate + Ammonia + CO2 + NADH + H+ (R01221, EC 1.4.1.27). Catalysed by glycine cleavage system P protein (glycine dehydrogenase): BO996_19405; dihydrolipoyl dehydrogenase: BO996_15795, BO996_18175, BO996_18385; glycine cleavage system T protein (aminomethyltransferase): gcvT; glycine cleavage system H protein: BO996_19400.

## Catechol ortho-cleavage, catechol => 3-oxoadipate (module M00568, complete in this genome)
(1) Catechol <=> cis,cis-Muconate. Catechol + Oxygen <=> cis,cis-Muconate (R00817, EC 1.13.11.1). Catalysed by catechol 1,2-dioxygenase: BO996_08835.
(2) cis,cis-Muconate <=> (S)-5-Oxo-2,5-dihydrofuran-2-acetate (R06989, EC 5.5.1.1). Catalysed by muconate cycloisomerase: BO996_08850.
(3) (S)-5-Oxo-2,5-dihydrofuran-2-acetate <=> 2-Oxo-2,3-dihydrofuran-5-acetate (R06990, EC 5.3.3.4). Catalysed by muconolactone D-isomerase: BO996_08845.
(4) 2-Oxo-2,3-dihydrofuran-5-acetate <=> 3-Oxoadipate. 2-Oxo-2,3-dihydrofuran-5-acetate + H2O <=> 3-Oxoadipate (R02991, EC 3.1.1.24). Catalysed by 3-oxoadipate enol-lactonase: BO996_09200.

## Leucine biosynthesis, 2-oxoisovalerate => 2-oxoisocaproate (module M00432, complete in this genome)
(1) 3-Methyl-2-oxobutanoic acid + Acetyl-CoA <=> alpha-Isopropylmalate. alpha-Isopropylmalate + CoA <=> Acetyl-CoA + 3-Methyl-2-oxobutanoic acid + H2O (R01213, EC 2.3.3.13). Catalysed by 2-isopropylmalate synthase: BO996_22250, BO996_22255, BO996_24545.
(2) alpha-Isopropylmalate => (2R,3S)-3-Isopropylmalate. alpha-Isopropylmalate <=> 2-Isopropylmaleate + H2O (R03968, EC 4.2.1.33). Catalysed by 3-isopropylmalate/(R)-2-methylmalate dehydratase large subunit: BO996_24175; 3-isopropylmalate/(R)-2-methylmalate dehydratase small subunit: BO996_24185. Then: (2R,3S)-3-Isopropylmalate <=> 2-Isopropylmaleate + H2O (R04001, EC 4.2.1.33). Catalysed by 3-isopropylmalate/(R)-2-methylmalate dehydratase large subunit: BO996_24175; 3-isopropylmalate/(R)-2-methylmalate dehydratase small subunit: BO996_24185.
(3) (2R,3S)-3-Isopropylmalate <=> 4-Methyl-2-oxopentanoate. (2R,3S)-3-Isopropylmalate + NAD+ <=> (2S)-2-Isopropyl-3-oxosuccinate + NADH + H+ (R04426, EC 1.1.1.85). Catalysed by 3-isopropylmalate dehydrogenase: BO996_24190. Then: 4-Methyl-2-oxopentanoate + CO2 <=> (2S)-2-Isopropyl-3-oxosuccinate (R01652). Non-enzymatic.

## Fatty acid biosynthesis, initiation (module M00082, complete in this genome)
(1) Acetyl-CoA <=> Malonyl-CoA. ATP + Acetyl-CoA + HCO3- <=> ADP + Orthophosphate + Malonyl-CoA (R00742, EC 6.4.1.2). Catalysed by acetyl-CoA carboxylase, biotin carboxylase subunit: BO996_02955, BO996_05570, BO996_07515; acetyl-CoA carboxylase carboxyl transferase subunit alpha: BO996_11745; acetyl-CoA carboxylase carboxyl transferase subunit beta: BO996_24225; acetyl-CoA carboxylase biotin carboxyl carrier protein: BO996_02960, BO996_07510; acetyl-CoA/propionyl-CoA/long-chain acyl-CoA carboxylase, biotin carboxylase, biotin carboxyl carrier protein: BO996_26790.
(2) Malonyl-CoA <=> Malonyl-[acyl-carrier protein]. Malonyl-CoA + Acyl-carrier protein <=> CoA + Malonyl-[acyl-carrier protein] (R01626, EC 2.3.1.39). Catalysed by [acyl-carrier-protein] S-malonyltransferase: BO996_08315, BO996_24355.
(3) From the substrate of step 1: Acetyl-CoA <=> Acetyl-[acyl-carrier protein]. Reaction R01624. No gene is listed for this step.
(4) Acetyl-[acyl-carrier protein] + Malonyl-[acyl-carrier protein] <=> Acetoacetyl-[acp]. Reaction R04355 (BO996_06490, BO996_14825, BO996_14840, BO996_24340, BO996_26550), as in step 1 of module M00083.
* Alternative to steps 3-4: Acetyl-CoA + Malonyl-[acyl-carrier protein] <=> Acetoacetyl-[acp]. Acetyl-CoA + Malonyl-[acyl-carrier protein] <=> Acetoacetyl-[acp] + CoA + CO2 (R10707, EC 2.3.1.180). Catalysed by 3-oxoacyl-[acyl-carrier-protein] synthase III: BO996_08260, BO996_24360.

## dTDP-L-Rha biosynthesis, Glc-1P => dTDP-L-Rha (module M00793, complete in this genome)
(1) D-Glucose 1-phosphate <=> dTDP-glucose. dTTP + D-Glucose 1-phosphate <=> Diphosphate + dTDP-glucose (R02328, EC 2.7.7.24). Catalysed by glucose-1-phosphate thymidylyltransferase: BO996_06505.
(2) dTDP-glucose <=> dTDP-4-oxo-6-deoxy-D-glucose. dTDP-glucose <=> dTDP-4-oxo-6-deoxy-D-glucose + H2O (R06513, EC 4.2.1.46). Catalysed by dTDP-glucose 4,6-dehydratase: BO996_06495.
(3) dTDP-4-oxo-6-deoxy-D-glucose <=> dTDP-4-dehydro-beta-L-rhamnose (R06514, EC 5.1.3.13). Catalysed by dTDP-4-dehydrorhamnose 3,5-epimerase: BO996_06510.
(4) dTDP-4-dehydro-beta-L-rhamnose <=> dTDP-L-rhamnose. dTDP-L-rhamnose + NADP+ <=> dTDP-4-dehydro-beta-L-rhamnose + NADPH + H+ (R02777, EC 1.1.1.133). Catalysed by dTDP-4-dehydrorhamnose reductase: BO996_06500.

## Lipoic acid biosynthesis, plants and bacteria, octanoyl-ACP => dihydrolipoyl-E2/H (module M00881, complete in this genome)
(1) Octanoyl-[acp] <=> [Lipoyl-carrier protein E2]-N6-octanoyl-L-lysine. Octanoyl-[acp] + Lipoyl-carrier protein E2 <=> [Lipoyl-carrier protein E2]-N6-octanoyl-L-lysine + Acyl-carrier protein (R12427, EC 2.3.1.181). Catalysed by lipoyl(octanoyl) transferase: BO996_00890.
(2) [Lipoyl-carrier protein E2]-N6-octanoyl-L-lysine <=> Enzyme N6-(dihydrolipoyl)lysine. [Lipoyl-carrier protein E2]-N6-octanoyl-L-lysine + [Fe-S] cluster scaffold protein carrying a [4Fe-4S]2+ cluster + 2 S-Adenosyl-L-methionine + 2 Reduced [2Fe-2S] ferredoxin + 8 H+ <=> Enzyme N6-(dihydrolipoyl)lysine + [Fe-S] cluster scaffold protein + 2 Hydrogen sulfide + 4 Fe2+ + 2 L-Methionine + 2 5'-Deoxyadenosine + 2 Oxidized [2Fe-2S] ferredoxin (R12423, EC 2.8.1.8). Catalysed by lipoyl synthase: BO996_00895.
(3) From the substrate of step 1: Octanoyl-[acp] <=> [Glycine cleavage system H]-N6-octanoyl-L-lysine. Octanoyl-[acp] + Glycine cleavage system H <=> [Glycine cleavage system H]-N6-octanoyl-L-lysine + Acyl-carrier protein (R12428, EC 2.3.1.181). Catalysed by lipoyl(octanoyl) transferase: BO996_00890.
(4) [Glycine cleavage system H]-N6-octanoyl-L-lysine <=> Dihydrolipoylprotein. [Glycine cleavage system H]-N6-octanoyl-L-lysine + [Fe-S] cluster scaffold protein carrying a [4Fe-4S]2+ cluster + 2 S-Adenosyl-L-methionine + 2 Reduced [2Fe-2S] ferredoxin + 8 H+ <=> Dihydrolipoylprotein + [Fe-S] cluster scaffold protein + 2 Hydrogen sulfide + 4 Fe2+ + 2 L-Methionine + 2 5'-Deoxyadenosine + 2 Oxidized [2Fe-2S] ferredoxin (R12424, EC 2.8.1.8). Catalysed by lipoyl synthase: BO996_00895.

## Guanine ribonucleotide degradation, GMP => Urate (module M00959, complete in this genome)
(1) GMP <=> Guanosine. GMP + H2O <=> Guanosine + Orthophosphate (R01227, EC 3.1.3.5). Catalysed by 5'-nucleotidase: BO996_26680; 5'/3'-nucleotidase: BO996_23145; 5'-nucleotidase / UDP-sugar diphosphatase: BO996_26785.
(2) Guanosine <=> Guanine. Guanosine + Orthophosphate <=> Guanine + alpha-D-Ribose 1-phosphate (R02147, EC 2.4.2.1). Catalysed by purine-nucleoside/S-methyl-5'-thioadenosine phosphorylase / adenosine deaminase: BO996_16275; purine/pyrimidine-nucleoside phosphorylase: BO996_21775.
(3) Guanine <=> Xanthine. Guanine + H2O <=> Xanthine + Ammonia (R01676, EC 3.5.4.3). Catalysed by guanine deaminase: BO996_09985, BO996_11795.
(4) Xanthine <=> Urate. Reaction R02103 (BO996_17350, BO996_17355, BO996_27750, BO996_27745, BO996_17360), as in step 7 of module M00958.

## UDP-MurNAc biosynthesis, anhMurNAc => UDP-MurNAc (module M00996, complete in this genome)
(1) 1,6-Anhydro-N-acetyl-beta-muramate <=> N-Acetylmuramic acid 6-phosphate. ATP + 1,6-Anhydro-N-acetyl-beta-muramate + H2O <=> ADP + N-Acetylmuramic acid 6-phosphate (R12755, EC 2.7.1.170). Catalysed by anhydro-N-acetylmuramic acid kinase: BO996_27735.
(2) N-Acetylmuramic acid 6-phosphate <=> N-Acetylmuramate. N-Acetylmuramic acid 6-phosphate + H2O <=> N-Acetylmuramate + Orthophosphate (R11785, EC 3.1.3.105). Catalysed by N-acetyl-D-muramate 6-phosphate phosphatase: BO996_21420.
(3) N-Acetylmuramate <=> N-Acetylmuramic acid alpha-1-phosphate. N-Acetylmuramate + ATP <=> N-Acetylmuramic acid alpha-1-phosphate + ADP (R11024, EC 2.7.1.221). Catalysed by N-acetylmuramate 1-kinase: BO996_03105.
(4) N-Acetylmuramic acid alpha-1-phosphate <=> UDP-N-acetylmuramate. N-Acetylmuramic acid alpha-1-phosphate + UTP <=> UDP-N-acetylmuramate + Diphosphate (R11025, EC 2.7.7.99). Catalysed by N-acetyl-alpha-D-muramate 1-phosphate uridylyltransferase: BO996_04745.

## Serine biosynthesis, glycerate-3P => serine (module M00020, complete in this genome)
(1) 3-Phospho-D-glycerate <=> 3-Phosphonooxypyruvate. 3-Phospho-D-glycerate + NAD+ <=> 3-Phosphonooxypyruvate + NADH + H+ (R01513, EC 1.1.1.95). Catalysed by D-3-phosphoglycerate dehydrogenase / 2-oxoglutarate reductase: BO996_01210, BO996_07035, BO996_16055, BO996_19070, BO996_27155.
(2) 3-Phosphonooxypyruvate <=> O-Phospho-L-serine. O-Phospho-L-serine + 2-Oxoglutarate <=> 3-Phosphonooxypyruvate + L-Glutamate (R04173, EC 2.6.1.52). Catalysed by phosphoserine aminotransferase: BO996_21440.
(3) O-Phospho-L-serine <=> L-Serine. O-Phospho-L-serine + H2O <=> L-Serine + Orthophosphate (R00582, EC 3.1.3.3). Catalysed by phosphoserine phosphatase: BO996_13130.

## Phenylalanine biosynthesis, chorismate => phenylpyruvate => phenylalanine (module M00024, complete in this genome)
(1) Chorismate <=> Prephenate (R01715, EC 5.4.99.5). Catalysed by chorismate mutase / prephenate dehydratase: BO996_21445.
(2) Prephenate <=> Phenylpyruvate. Prephenate <=> Phenylpyruvate + H2O + CO2 (R01373, EC 4.2.1.51). Catalysed by chorismate mutase / prephenate dehydratase: BO996_21445.
(3) Phenylpyruvate <=> L-Phenylalanine. L-Phenylalanine + 2-Oxoglutarate <=> Phenylpyruvate + L-Glutamate (R00694, EC 2.6.1.1, 2.6.1.57, 2.6.1.9). Catalysed by aspartate aminotransferase: BO996_27015; histidinol-phosphate aminotransferase: BO996_02225, BO996_12940, BO996_25695; aromatic-amino-acid transaminase: BO996_10105, BO996_18315.

## Tyrosine biosynthesis, chorismate => HPP => tyrosine (module M00025, complete in this genome)
(1) Chorismate <=> Prephenate. Reaction R01715 (BO996_21445), as in step 1 of module M00024.
(2) Prephenate <=> 3-(4-Hydroxyphenyl)pyruvate. Prephenate + NAD+ <=> 3-(4-Hydroxyphenyl)pyruvate + CO2 + NADH + H+ (R01728, EC 1.3.1.12). Catalysed by prephenate dehydrogenase: BO996_21450.
(3) 3-(4-Hydroxyphenyl)pyruvate <=> L-Tyrosine. L-Tyrosine + 2-Oxoglutarate <=> 3-(4-Hydroxyphenyl)pyruvate + L-Glutamate (R00734, EC 2.6.1.1, 2.6.1.57, 2.6.1.9). Catalysed by aspartate aminotransferase: BO996_27015; histidinol-phosphate aminotransferase: BO996_02225, BO996_12940, BO996_25695; aromatic-amino-acid transaminase: BO996_10105, BO996_18315.

## Proline biosynthesis, glutamate => proline (module M00015, complete in this genome)
(1) L-Glutamate <=> L-Glutamyl 5-phosphate. ATP + L-Glutamate <=> ADP + L-Glutamyl 5-phosphate (R00239, EC 2.7.2.11). Catalysed by glutamate 5-kinase: BO996_25530.
(2) L-Glutamyl 5-phosphate <=> L-Glutamate 5-semialdehyde. L-Glutamate 5-semialdehyde + Orthophosphate + NADP+ <=> L-Glutamyl 5-phosphate + NADPH + H+ (R03313, EC 1.2.1.41). Catalysed by glutamate-5-semialdehyde dehydrogenase: BO996_03285.
(3) L-Glutamate 5-semialdehyde <=> (S)-1-Pyrroline-5-carboxylate. L-Glutamate 5-semialdehyde <=> (S)-1-Pyrroline-5-carboxylate + H2O (R03314). Non-enzymatic.
(4) (S)-1-Pyrroline-5-carboxylate <=> L-Proline. L-Proline + NADP+ <=> (S)-1-Pyrroline-5-carboxylate + NADPH + H+ (R01251, EC 1.5.1.2). Catalysed by pyrroline-5-carboxylate reductase: BO996_05170.

## Dissimilatory nitrate reduction, nitrate => ammonia (module M00530, complete in this genome)
(1) Nitrate <=> Nitrite. Nitrite + Acceptor + H2O <=> Nitrate + Reduced acceptor (R00798, EC 1.7.99.-). Catalysed by nitrate reductase / nitrite oxidoreductase, alpha subunit: BO996_05665; nitrate reductase / nitrite oxidoreductase, beta subunit: BO996_05670; assimilatory nitrate reductase catalytic subunit: BO996_11065; nitrate reductase gamma subunit: BO996_05680. Alternatively: Nitrate + Hydroquinone <=> Nitrite + Quinone + H2O (R09497, EC 1.7.5.1). Catalysed by nitrate reductase / nitrite oxidoreductase, alpha subunit: BO996_05665; nitrate reductase / nitrite oxidoreductase, beta subunit: BO996_05670; nitrate reductase gamma subunit: BO996_05680.
(2) Nitrite <=> Ammonia. Ammonia + 3 NAD+ + 2 H2O <=> Nitrite + 3 NADH + 3 H+ (R00787, EC 1.7.1.15). Catalysed by nitrite reductase (NADH) large subunit: BO996_09270; nitrite reductase (NADH) small subunit: BO996_09265.

## Phosphatidylethanolamine (PE) biosynthesis, PA => PS => PE (module M00093, complete in this genome)
(1) Phosphatidate <=> CDP-diacylglycerol. CTP + Phosphatidate <=> Diphosphate + CDP-diacylglycerol (R01799, EC 2.7.7.41). Catalysed by phosphatidate cytidylyltransferase: BO996_22660.
(2) CDP-diacylglycerol <=> Phosphatidylserine. CDP-diacylglycerol + L-Serine <=> CMP + Phosphatidylserine (R01800, EC 2.7.8.8). Catalysed by CDP-diacylglycerol---serine O-phosphatidyltransferase: BO996_22260.
(3) Phosphatidylserine <=> Phosphatidylethanolamine. Phosphatidylserine <=> Phosphatidylethanolamine + CO2 (R02055, EC 4.1.1.65). Catalysed by phosphatidylserine decarboxylase: BO996_21175.

## Arginine biosynthesis, ornithine => arginine (module M00844, complete in this genome)
(1) Carbamoyl phosphate + L-Ornithine <=> L-Citrulline. Carbamoyl phosphate + L-Ornithine <=> Orthophosphate + L-Citrulline (R01398, EC 2.1.3.3). Catalysed by ornithine carbamoyltransferase: BO996_10140.
(2) L-Citrulline + L-Aspartate <=> N-(L-Arginino)succinate. ATP + L-Citrulline + L-Aspartate <=> AMP + Diphosphate + N-(L-Arginino)succinate (R01954, EC 6.3.4.5). Catalysed by argininosuccinate synthase: BO996_21780.
(3) N-(L-Arginino)succinate <=> L-Arginine + Fumarate. N-(L-Arginino)succinate <=> Fumarate + L-Arginine (R01086, EC 4.3.2.1). Catalysed by argininosuccinate lyase: BO996_24665.

## GDP-Man biosynthesis, Fru-6P => GDP-Man (module M01000, complete in this genome)
(1) D-Fructose 6-phosphate <=> D-Mannose 6-phosphate. D-Mannose 6-phosphate <=> D-Fructose 6-phosphate (R00772, EC 5.3.1.8). Catalysed by mannose-1-phosphate guanylyltransferase / mannose-6-phosphate isomerase: BO996_26145.
(2) D-Mannose 6-phosphate <=> D-Mannose 1-phosphate (R01818, EC 5.4.2.8). Catalysed by phosphomannomutase: BO996_18105.
(3) D-Mannose 1-phosphate <=> GDP-mannose. GTP + D-Mannose 1-phosphate <=> Diphosphate + GDP-mannose (R00885, EC 2.7.7.13). Catalysed by mannose-1-phosphate guanylyltransferase / mannose-6-phosphate isomerase: BO996_26145.

## Cysteine biosynthesis, serine => cysteine (module M00021, complete in this genome)
(1) L-Serine <=> O-Acetyl-L-serine. L-Serine + Acetyl-CoA <=> O-Acetyl-L-serine + CoA (R00586, EC 2.3.1.30). Catalysed by serine O-acetyltransferase: BO996_10750, BO996_27110.
(2) O-Acetyl-L-serine + Hydrogen sulfide <=> L-Cysteine. O-Acetyl-L-serine + Hydrogen sulfide <=> L-Cysteine + Acetate (R00897, EC 2.5.1.47). Catalysed by cysteine synthase: BO996_07255, BO996_23775.

## Glutathione biosynthesis, glutamate => glutathione (module M00118, complete in this genome)
(1) L-Glutamate <=> gamma-L-Glutamyl-L-cysteine. ATP + L-Glutamate + L-Cysteine <=> ADP + Orthophosphate + gamma-L-Glutamyl-L-cysteine (R00894, EC 6.3.2.2). Catalysed by glutamate---cysteine ligase: BO996_03300, BO996_11550; glutamate---cysteine ligase / carboxylate-amine ligase: BO996_03625.
(2) gamma-L-Glutamyl-L-cysteine <=> Glutathione. ATP + gamma-L-Glutamyl-L-cysteine + Glycine <=> ADP + Orthophosphate + Glutathione (R00497, EC 6.3.2.3). Catalysed by glutathione synthase: BO996_03315.

## Phosphate acetyltransferase-acetate kinase pathway, acetyl-CoA => acetate (module M00579, complete in this genome)
(1) Acetyl-CoA <=> Acetyl phosphate. Acetyl-CoA + Orthophosphate <=> CoA + Acetyl phosphate (R00230, EC 2.3.1.8). Catalysed by phosphate acetyltransferase: BO996_03820.
(2) Acetyl phosphate <=> Acetate. ATP + Acetate <=> ADP + Acetyl phosphate (R00315, EC 2.7.2.1). Catalysed by acetate kinase: BO996_03815.

## Proline degradation, proline => glutamate (module M00970, complete in this genome)
(1) L-Proline <=> (S)-1-Pyrroline-5-carboxylate. L-Proline + Quinone <=> (S)-1-Pyrroline-5-carboxylate + Hydroquinone (R01253, EC 1.5.5.2). Catalysed by RHH-type transcriptional regulator, proline utilization regulon repressor / proline dehydrogenase / delta 1-pyrroline-5-carboxylate dehydrogenase: putA (BO996_27880).
(2) (S)-1-Pyrroline-5-carboxylate <=> L-Glutamate 5-semialdehyde. L-Glutamate 5-semialdehyde <=> (S)-1-Pyrroline-5-carboxylate + H2O (R03314). Non-enzymatic.
(3) L-Glutamate 5-semialdehyde <=> L-Glutamate. L-Glutamate 5-semialdehyde + NADP+ + H2O <=> L-Glutamate + NADPH + H+ (R13148, EC 1.2.1.88). Catalysed by RHH-type transcriptional regulator, proline utilization regulon repressor / proline dehydrogenase / delta 1-pyrroline-5-carboxylate dehydrogenase: putA.

## Cobalamin biosynthesis, anaerobic, uroporphyrinogen III => sirohydrochlorin => cobyrinate a,c-diamide (module M00924, partly present)
(1) Uroporphyrinogen III <=> Precorrin 2. Reaction R03194 (BO996_11055, BO996_10400), as in step 1 of module M00925.
(2) Precorrin 2 <=> Sirohydrochlorin. Reaction R03947. No gene is listed for this step.
(3) Sirohydrochlorin <=> Cobalt-sirohydrochlorin. Sirohydrochlorin + Cobalt ion <=> Cobalt-sirohydrochlorin + 2 H+ (R05807, EC 4.99.1.3). Catalysed by sirohydrochlorin cobaltochelatase: BO996_16025.
(4) Cobalt-sirohydrochlorin <=> Cobalt-factor III. Cobalt-sirohydrochlorin + S-Adenosyl-L-methionine <=> Cobalt-factor III + S-Adenosyl-L-homocysteine (R05808, EC 2.1.1.151). Catalysed by precorrin-2/cobalt-factor-2 C20-methyltransferase: BO996_27425.
(5) Cobalt-factor III <=> Cobalt-precorrin 4. S-Adenosyl-L-methionine + Cobalt-factor III + Reduced acceptor <=> S-Adenosyl-L-homocysteine + Cobalt-precorrin 4 + Acceptor (R11580, EC 2.1.1.272). Catalysed by precorrin-3B C17-methyltransferase / cobalt-factor III methyltransferase: BO996_27420.
(6) Cobalt-precorrin 4 <=> Cobalt-precorrin 5A. Cobalt-precorrin 4 + S-Adenosyl-L-methionine <=> Cobalt-precorrin 5A + S-Adenosyl-L-homocysteine (R05810, EC 2.1.1.271). Catalysed by precorrin-4/cobalt-precorrin-4 C11-methyltransferase: BO996_27400.
(7) Cobalt-precorrin 5A <=> Cobalt-precorrin 5B. Cobalt-precorrin 5A + H2O <=> Cobalt-precorrin 5B + Acetaldehyde (R07772, EC 3.7.1.12). Catalysed by cobalt-precorrin 5A hydrolase: BO996_27405.
(8) Cobalt-precorrin 5B <=> Cobalt-precorrin 6. Reaction R07773. No gene is listed for this step.
(9) Cobalt-precorrin 6 <=> Cobalt-dihydro-precorrin 6. Cobalt-precorrin 6 + NADH + H+ <=> Cobalt-dihydro-precorrin 6 + NAD+ (R05812, EC 1.3.1.106). Catalysed by precorrin-6A/cobalt-precorrin-6A reductase: BO996_27415.
(10) Cobalt-dihydro-precorrin 6 <=> Cobalt-precorrin 7. Cobalt-dihydro-precorrin 6 + S-Adenosyl-L-methionine <=> Cobalt-precorrin 7 + S-Adenosyl-L-homocysteine + CO2 (R07774, EC 2.1.1.196). Catalysed by precorrin-6B C5,15-methyltransferase / cobalt-precorrin-6B C5,C15-methyltransferase: BO996_27410.
(11) Cobalt-precorrin 7 <=> Cobalt-precorrin 8. Cobalt-precorrin 7 + S-Adenosyl-L-methionine <=> Cobalt-precorrin 8 + S-Adenosyl-L-homocysteine (R07775, EC 2.1.1.289). Catalysed by precorrin-6B C5,15-methyltransferase / cobalt-precorrin-6B C5,C15-methyltransferase: BO996_27410.
(12) Cobalt-precorrin 8 <=> Cobyrinate (R05814, EC 5.4.99.60). Catalysed by precorrin-8X/cobalt-precorrin-8 methylmutase: cobH.
(13) Cobyrinate <=> Cob(II)yrinate a,c diamide. Cobyrinate + 2 L-Glutamine + 2 ATP + 2 H2O <=> Cob(II)yrinate a,c diamide + 2 L-Glutamate + 2 ADP + 2 Orthophosphate (R05815, EC 6.3.5.11). Catalysed by cobyrinic acid a,c-diamide synthase: BO996_12875.

## Pentose phosphate pathway (Pentose phosphate cycle) (module M00004, partly present)
(1) beta-D-Glucose 6-phosphate <=> D-Glucono-1,5-lactone 6-phosphate. Reaction R02736 (BO996_26085), as in step 1 of module M00008. Alternatively: beta-D-Glucose 6-phosphate + NAD+ <=> D-Glucono-1,5-lactone 6-phosphate + NADH + H+ (R10907, EC 1.1.1.363). Catalysed by glucose-6-phosphate 1-dehydrogenase: BO996_26085.
(2) D-Glucono-1,5-lactone 6-phosphate <=> 6-Phospho-D-gluconate. Reaction R02035 (BO996_20620), as in step 2 of module M00008.
(3) 6-Phospho-D-gluconate <=> D-Ribulose 5-phosphate. Reaction R01528 or R10221. No gene is listed for this step.
(4) D-Ribulose 5-phosphate <=> D-Xylulose 5-phosphate. Reaction R01529 (BO996_03645), as in step 4 of module M00007.
(5) From the product of step 3: D-Ribulose 5-phosphate <=> D-Ribose 5-phosphate. Reaction R01056 (BO996_20785), as in step 5 of module M00007.
(6) D-Ribose 5-phosphate + D-Xylulose 5-phosphate <=> Sedoheptulose 7-phosphate + D-Glyceraldehyde 3-phosphate. Reaction R01641 (BO996_03675, BO996_03680, BO996_04750), as in step 3 of module M00007.
(7) Sedoheptulose 7-phosphate + D-Glyceraldehyde 3-phosphate <=> D-Erythrose 4-phosphate + D-Fructose 6-phosphate. Reaction R08575 (BO996_26540), as in step 2 of module M00007.
(8) D-Erythrose 4-phosphate + D-Xylulose 5-phosphate <=> D-Fructose 6-phosphate + D-Glyceraldehyde 3-phosphate. Reaction R01067 (BO996_03675, BO996_03680, BO996_04750), as in step 1 of module M00007.
(9) D-Fructose 6-phosphate <=> alpha-D-Glucose 6-phosphate. alpha-D-Glucose 6-phosphate <=> D-Fructose 6-phosphate (R13199, EC 5.3.1.9). Catalysed by glucose-6-phosphate isomerase: BO996_26080, BO996_26535.
